One subsystem of GCF_964246075.1 (pascalaldo/bigg_models_data), a genome-scale metabolic model of an organism or community that the file does not name: 90 reactions and 84 genes.
The model file names no subsystems; reactions are grouped by the subsystem or pathway that their identifiers have in BiGG, VMH, KEGG or MetaCyc, so a group may be only a fragment of its pathway.

- AMP + ATP ⇌ 2 ADP in the cytosol. Adenylate kinase (EC 2.7.4.3), encoded by CLOINNGCF_964246075_17245.
- AMP + GTP ⇌ ADP + GDP in the cytosol. Adentylate kinase (GTP) (EC 2.7.4.10, 2.7.4.4), encoded by CLOINNGCF_964246075_17245.
- ATP → CAMP + Diphosphate in the cytosol. Adenylate cyclase (EC 4.6.1.1), encoded by CLOINNGCF_964246075_09290 or CLOINNGCF_964246075_11880.
- CAMP + H2O → AMP + H+ in the cytosol. 3',5'-cyclic-nucleotide phosphodiesterase (EC 3.1.4.17, 3.1.4.53), encoded by CLOINNGCF_964246075_02680 or CLOINNGCF_964246075_03375.
- ADPribose + H2O → AMP + 2 H+ + Alpha-D-Ribose 5-phosphate in the cytosol. ADPribose diphosphatase (EC 3.6.1.13), encoded by CLOINNGCF_964246075_07755 or CLOINNGCF_964246075_14280 or CLOINNGCF_964246075_14665 or CLOINNGCF_964246075_18215.
- ATP + H2O + H+ → ITP + Ammonium in the cytosol. ATP amine hydrolysis (spontaneous) (EC 3.5.4.17, 3.5.4.18), spontaneous (no gene).
- AMP + ITP ⇌ ADP + IDP in the cytosol. Adentylate kinase (ITP), encoded by CLOINNGCF_964246075_17245.
- H2O + ITP → H+ + IMP + Diphosphate in the cytosol. Nucleoside triphosphate pyrophosphorylase (itp) (EC 3.6.1.-, 3.6.1.8, 3.6.1.9), encoded by CLOINNGCF_964246075_06690.
- H2O + IMP → Inosine + Phosphate in the cytosol. 5'-nucleotidase (IMP) (EC 3.1.3.5, 3.1.3.99), encoded by CLOINNGCF_964246075_15175.
- H2O + Inosine → Hypoxanthine + D-Ribose in the cytosol. Inosine hydrolase (EC 3.2.2.1, 3.2.2.2, 3.2.2.8), encoded by CLOINNGCF_964246075_00555.
- H2O + Hypoxanthine + NAD+ → H+ + NADH + Xanthine in the cytosol. Hypoxanthine dehydrogenase (EC 1.17.1.4), encoded by (CLOINNGCF_964246075_14130 and CLOINNGCF_964246075_14135) or (CLOINNGCF_964246075_14130 and CLOINNGCF_964246075_14135 and CLOINNGCF_964246075_14140).
- Phosphate + Xanthosine ⇌ Alpha-D-Ribose 1-phosphate + Xanthine in the cytosol. Purine-nucleoside phosphorylase (Xanthosine) (EC 2.4.2.-, 2.4.2.1), encoded by CLOINNGCF_964246075_07650 or CLOINNGCF_964246075_18645.
- Adenosine + Phosphate ⇌ Adenine + Alpha-D-Ribose 1-phosphate in the cytosol. Purine-nucleoside phosphorylase (Adenosine) (EC 2.4.2.1), encoded by CLOINNGCF_964246075_00735 or CLOINNGCF_964246075_07650 or CLOINNGCF_964246075_18645.
- Adenine + H2O + H+ → Hypoxanthine + Ammonium in the cytosol. Adenine deaminase (EC 3.5.4.2), encoded by CLOINNGCF_964246075_00300 or CLOINNGCF_964246075_09605.
- Hypoxanthine + 5-Phospho-alpha-D-ribose 1-diphosphate → IMP + Diphosphate in the cytosol. Hypoxanthine phosphoribosyltransferase (Hypoxanthine) (EC 2.4.2.8), encoded by CLOINNGCF_964246075_01890.
- Inosine + Phosphate ⇌ Hypoxanthine + Alpha-D-Ribose 1-phosphate in the cytosol. Purine-nucleoside phosphorylase (Inosine) (EC 2.4.2.1, 2.4.2.15), encoded by CLOINNGCF_964246075_07650 or CLOINNGCF_964246075_18645.
- Deoxyinosine + Phosphate ⇌ 2-Deoxy-D-ribose 1-phosphate + Hypoxanthine in the cytosol. Purine-nucleoside phosphorylase (Deoxyinosine) (EC 2.4.2.1, 2.4.2.4), encoded by CLOINNGCF_964246075_07650 or CLOINNGCF_964246075_18645.
- Deoxyuridine + Phosphate ⇌ 2-Deoxy-D-ribose 1-phosphate + Uracil in the cytosol. Deoxyuridine phosphorylase (EC 2.4.2.1, 2.4.2.2, 2.4.2.3, 2.4.2.4), encoded by CLOINNGCF_964246075_05295 or CLOINNGCF_964246075_07650.
- Deoxyadenosine + Phosphate ⇌ 2-Deoxy-D-ribose 1-phosphate + Adenine in the cytosol. Purine-nucleoside phosphorylase (Deoxyadenosine) (EC 2.4.2.1), encoded by CLOINNGCF_964246075_07650 or CLOINNGCF_964246075_18645.
- Deoxyguanosine + Phosphate ⇌ 2-Deoxy-D-ribose 1-phosphate + Guanine in the cytosol. Purine-nucleoside phosphorylase (Deoxyguanosine) (EC 2.4.2.1, 2.4.2.4), encoded by CLOINNGCF_964246075_07650 or CLOINNGCF_964246075_18645.
- Phosphate + Thymidine ⇌ 2-Deoxy-D-ribose 1-phosphate + Thymine in the cytosol. Thymidine phosphorylase (EC 2.4.2.2, 2.4.2.4), encoded by CLOINNGCF_964246075_05295.
- Guanine + H2O + H+ → Ammonium + Xanthine in the cytosol. Guanine deaminase (EC 3.5.4.3), encoded by CLOINNGCF_964246075_10265.
- 5-Phospho-alpha-D-ribose 1-diphosphate + Xanthine → Diphosphate + Xanthosine 5'-phosphate in the cytosol. Xanthine phosphoribosyltransferase (EC 2.4.2.22, 2.4.2.8), encoded by CLOINNGCF_964246075_17015.
- Guanine + 5-Phospho-alpha-D-ribose 1-diphosphate → GMP + Diphosphate in the cytosol. Guanine phosphoribosyltransferase (EC 2.4.2.22, 2.4.2.7, 2.4.2.8), encoded by CLOINNGCF_964246075_01890.
- ATP + GMP ⇌ ADP + GDP in the cytosol. Guanylate kinase (GMP:ATP) (EC 2.7.4.8), encoded by CLOINNGCF_964246075_13025 or CLOINNGCF_964246075_19170.
- Guanosine + Phosphate ⇌ Guanine + Alpha-D-Ribose 1-phosphate in the cytosol. Purine-nucleoside phosphorylase (Guanosine) (EC 2.4.2.1, 2.4.2.15), encoded by CLOINNGCF_964246075_07650 or CLOINNGCF_964246075_18645.
- Phosphate + Uridine ⇌ Alpha-D-Ribose 1-phosphate + Uracil in the cytosol. Pyrimidine-nucleoside phosphorylase (uracil) (EC 2.4.2.2, 2.4.2.3), encoded by CLOINNGCF_964246075_05295 or CLOINNGCF_964246075_15435.
- 5-Phospho-alpha-D-ribose 1-diphosphate + Uracil → Diphosphate + UMP in the cytosol. Uracil phosphoribosyltransferase (EC 2.4.2.9), encoded by CLOINNGCF_964246075_07385 or CLOINNGCF_964246075_17765.
- H2O + UMP → Phosphate + Uridine in the cytosol. 5'-nucleotidase (UMP) (EC 3.1.3.5), encoded by CLOINNGCF_964246075_07465.
- ATP + Uridine → ADP + H+ + UMP in the cytosol. Uridine kinase  ATPUridine (EC 2.7.1.213, 2.7.1.48), encoded by CLOINNGCF_964246075_11780 or CLOINNGCF_964246075_19540.
- ATP + UMP ⇌ ADP + UDP in the cytosol. UMP kinase (EC 2.7.4.14, 2.7.4.22, 2.7.4.4), encoded by CLOINNGCF_964246075_05500 or CLOINNGCF_964246075_14990.
- GTP + Uridine → GDP + H+ + UMP in the cytosol. Uridine kinase (GTP:Uridine) (EC 2.7.1.48), encoded by CLOINNGCF_964246075_11780 or CLOINNGCF_964246075_19540.
- Adenine + 5-Phospho-alpha-D-ribose 1-diphosphate → AMP + Diphosphate in the cytosol. Adenine phosphoribosyltransferase (EC 2.4.2.7, 2.4.2.8), encoded by CLOINNGCF_964246075_14455.
- Cytidine + H2O + H+ → Ammonium + Uridine in the cytosol. Cytidine deaminase (EC 3.5.4.5), encoded by CLOINNGCF_964246075_14855.
- ATP + Cytidine → ADP + CMP + H+ in the cytosol. ATP:cytidine 5'-phosphotransferase (EC 2.7.1.213, 2.7.1.48), encoded by CLOINNGCF_964246075_11780 or CLOINNGCF_964246075_19540.
- Cytidine + GTP → CMP + GDP + H+ in the cytosol. Cytidine kinase (GTP) (EC 2.7.1.213, 2.7.1.48), encoded by CLOINNGCF_964246075_11780 or CLOINNGCF_964246075_19540.
- ATP + CMP ⇌ ADP + CDP in the cytosol. Cytidylate kinase (CMP) (EC 2.7.4.14, 2.7.4.25), encoded by CLOINNGCF_964246075_14990.
- ATP + CDP ⇌ ADP + CTP in the cytosol. Nucleoside-diphosphate kinase (ATP:CDP) (EC 2.7.4.6), encoded by CLOINNGCF_964246075_04830.
- CTP + H2O → CMP + H+ + Diphosphate in the cytosol. Nucleoside triphosphate pyrophosphorylase (ctp) (EC 3.6.1.65, 3.6.1.8, 3.6.1.9), encoded by CLOINNGCF_964246075_02690.
- CTP + Reduced thioredoxin → DCTP + H2O + Oxidized thioredoxin in the cytosol. Ribonucleoside triphosphate reductase  CTP (EC 1.17.4.2), encoded by CLOINNGCF_964246075_05390 or CLOINNGCF_964246075_09165 or CLOINNGCF_964246075_11320.
- DCTP + H2O + H+ → DUTP + Ammonium in the cytosol. DCTP deaminase (EC 3.5.4.13), encoded by CLOINNGCF_964246075_07485.
- DUTP + H2O → DUMP + H+ + Diphosphate in the cytosol. DUTP diphosphatase (EC 3.6.1.-, 3.6.1.23, 3.6.1.9), encoded by CLOINNGCF_964246075_06355.
- DUMP + H2O → Deoxyuridine + Phosphate in the cytosol. 5'-nucleotidase (dUMP) (EC 3.1.3.5, 3.1.3.89), encoded by CLOINNGCF_964246075_07465.
- ATP + Deoxyuridine → ADP + DUMP + H+ in the cytosol. Deoxyuridine kinase (ATP:Deoxyuridine) (EC 2.7.1.145, 2.7.1.21), encoded by CLOINNGCF_964246075_13635.
- ATP + DUMP ⇌ ADP + DUDP in the cytosol. Uridylate kinase (dUMP) (EC 2.7.4.13, 2.7.4.4, 2.7.4.9), encoded by CLOINNGCF_964246075_05500 or CLOINNGCF_964246075_09230 or CLOINNGCF_964246075_14255 or CLOINNGCF_964246075_14990.
- ATP + DUDP ⇌ ADP + DUTP in the cytosol. Nucleoside-diphosphate kinase (ATP:dUDP) (EC 2.7.4.6), encoded by CLOINNGCF_964246075_04830.
- ATP + DCDP ⇌ ADP + DCTP in the cytosol. Nucleoside-diphosphate kinase (ATP:dCDP) (EC 2.7.4.6), encoded by CLOINNGCF_964246075_04830.
- DCTP + H2O → DCMP + H+ + Diphosphate in the cytosol. Nucleoside triphosphate pyrophosphorylase (dctp) (EC 3.6.1.12, 3.6.1.65, 3.6.1.9), encoded by CLOINNGCF_964246075_02690 or CLOINNGCF_964246075_13500.
- ATP + DCMP ⇌ ADP + DCDP in the cytosol. Cytidylate kinase (dCMP) (EC 2.7.4.13, 2.7.4.14, 2.7.4.25), encoded by CLOINNGCF_964246075_14990.
- CDP + H+ + Phosphoenolpyruvate → CTP + Pyruvate in the cytosol. Pyruvate kinase(4) (EC 2.7.1.40), encoded by CLOINNGCF_964246075_06855.
- CDP + Reduced thioredoxin → DCDP + H2O + Oxidized thioredoxin in the cytosol. Ribonucleoside-diphosphate reductase (CDP) (EC 1.17.4.1), encoded by CLOINNGCF_964246075_04045 or CLOINNGCF_964246075_05390 or CLOINNGCF_964246075_08020 or CLOINNGCF_964246075_09825 or CLOINNGCF_964246075_11430 or CLOINNGCF_964246075_17510 or (CLOINNGCF_964246075_04050 and CLOINNGCF_964246075_04055).
- Deoxycytidine + H2O + H+ → Deoxyuridine + Ammonium in the cytosol. Deoxycytidine deaminase (EC 3.5.4.5), encoded by CLOINNGCF_964246075_07485 or CLOINNGCF_964246075_14855.
- ATP + DGMP ⇌ ADP + DGDP in the cytosol. Deoxyguanylate kinase (dGMP:ATP) (EC 2.7.4.12, 2.7.4.13, 2.7.4.8), encoded by CLOINNGCF_964246075_19170.
- ATP + DGDP ⇌ ADP + DGTP in the cytosol. Nucleoside-diphosphate kinase (ATP:dGDP) (EC 2.7.4.6), encoded by CLOINNGCF_964246075_04830.
- DGTP + H2O → Deoxyguanosine + Inorganic triphosphate in the cytosol. Nucleoside triphosphate tripolyhydrolase (EC 3.1.5.1), encoded by CLOINNGCF_964246075_01285 or CLOINNGCF_964246075_08005.
- 2 GTP → Cyclic diguanosine monophosphate + 2 Diphosphate in the cytosol. Diguanylate cyclase, encoded by CLOINNGCF_964246075_00425 or CLOINNGCF_964246075_07350 or CLOINNGCF_964246075_08345 or CLOINNGCF_964246075_10455 or CLOINNGCF_964246075_11635 or CLOINNGCF_964246075_12300 or CLOINNGCF_964246075_12305 or CLOINNGCF_964246075_14080 or CLOINNGCF_964246075_16165 or CLOINNGCF_964246075_16260 or CLOINNGCF_964246075_17440 or CLOINNGCF_964246075_18000 or CLOINNGCF_964246075_18470 or CLOINNGCF_964246075_20370.
- GTP + H2O + H+ → Ammonium + XTP in the cytosol. GTP amine hydrolysis (spontaneous), spontaneous (no gene).
- H2O + XTP → H+ + Diphosphate + Xanthosine 5'-phosphate in the cytosol. Nucleoside triphosphate pyrophosphorylase (xtp) (EC 3.6.1.-, 3.6.1.66), encoded by CLOINNGCF_964246075_06690.
- GTP → 3',5'-Cyclic GMP + Diphosphate in the cytosol. Guanylate cyclase (EC 4.6.1.1, 4.6.1.2), encoded by CLOINNGCF_964246075_10665 or CLOINNGCF_964246075_11880 or CLOINNGCF_964246075_12885 or CLOINNGCF_964246075_16260 or CLOINNGCF_964246075_18000 or CLOINNGCF_964246075_18775.
- 3',5'-Cyclic GMP + H2O → GMP + H+ in the cytosol. 3',5'-cyclic-nucleotide phosphodiesterase (EC 3.1.4.17, 3.1.4.35), encoded by CLOINNGCF_964246075_02680 or CLOINNGCF_964246075_03370 or CLOINNGCF_964246075_03375 or CLOINNGCF_964246075_16260.
- 5-Phosphoguanylyl(3->5)guanosine + H2O → 2 GMP + H+ in the cytosol. Linear diguanylate phosphodiesterase, encoded by CLOINNGCF_964246075_03375.
- ATP + GDP ⇌ ADP + GTP in the cytosol. Nucleoside-diphosphate kinase (ATP:GDP) (EC 2.7.4.6), encoded by CLOINNGCF_964246075_04830.
- ATP + UDP ⇌ ADP + UTP in the cytosol. Nucleoside-diphosphate kinase (ATP:UDP) (EC 2.7.4.6), encoded by CLOINNGCF_964246075_04830.
- H2O + UTP → H+ + Diphosphate + UMP in the cytosol. Nucleoside triphosphate pyrophosphorylase (utp) (EC 3.6.1.8, 3.6.1.9), encoded by CLOINNGCF_964246075_11240.
- Reduced thioredoxin + UTP → DUTP + H2O + Oxidized thioredoxin in the cytosol. Ribonucleoside triphosphate reductase  UTP (EC 1.17.4.2), encoded by CLOINNGCF_964246075_05390 or CLOINNGCF_964246075_09165 or CLOINNGCF_964246075_11320.
- ATP + H+ + Nicotinate D-ribonucleotide ⇌ Deamino-NAD+ + Diphosphate in the cytosol. Nicotinate-nucleotide adenylyltransferase (EC 2.7.7.1, 2.7.7.18), encoded by CLOINNGCF_964246075_05810.
- AMP + H2O → Adenosine + Phosphate in the cytosol. 5'-nucleotidase (AMP) (EC 3.1.3.5), encoded by CLOINNGCF_964246075_15175.
- Adenosine + ATP → ADP + AMP + H+ in the cytosol. Adenosine kinase (EC 2.7.1.20, 2.7.1.74), encoded by CLOINNGCF_964246075_17245.
- GTP + H2O → GDP + H+ + Phosphate in the cytosol. Nucleoside-triphosphatase (GTP) (EC 3.6.1.15, 3.6.1.5, 3.6.5.1, 3.6.5.2, 3.6.5.3, 3.6.5.4, 3.6.5.5, 3.6.5.6), encoded by CLOINNGCF_964246075_03680 or CLOINNGCF_964246075_09410 or CLOINNGCF_964246075_10135 or CLOINNGCF_964246075_14540 or CLOINNGCF_964246075_17100 or (CLOINNGCF_964246075_05430 and CLOINNGCF_964246075_17100 and CLOINNGCF_964246075_17105).
- GTP + H2O → Guanosine + Inorganic triphosphate in the cytosol. Nucleoside triphosphate tripolyhydrolase, encoded by CLOINNGCF_964246075_01285.
- H+ + Phosphoenolpyruvate + UDP → Pyruvate + UTP in the cytosol. Pyruvate kinase(2) (EC 2.7.1.40), encoded by CLOINNGCF_964246075_06855.
- GDP + H+ + Phosphoenolpyruvate → GTP + Pyruvate in the cytosol. Pyruvate kinase(3) (EC 2.7.1.40), encoded by CLOINNGCF_964246075_06855.
- ADP + Reduced thioredoxin → DADP + H2O + Oxidized thioredoxin in the cytosol. Ribonucleoside-diphosphate reductase (ADP) (EC 1.17.4.1), encoded by CLOINNGCF_964246075_04045 or CLOINNGCF_964246075_05390 or CLOINNGCF_964246075_08020 or CLOINNGCF_964246075_09825 or CLOINNGCF_964246075_11430 or CLOINNGCF_964246075_17510 or (CLOINNGCF_964246075_04050 and CLOINNGCF_964246075_04055).
- ATP + DAMP ⇌ ADP + DADP in the cytosol. Deoxyadenylate kinase (EC 2.7.4.11, 2.7.4.13, 2.7.4.3), encoded by CLOINNGCF_964246075_17245.
- ATP + DADP ⇌ ADP + DATP in the cytosol. Nucleoside-diphosphate kinase (ATP:dADP) (EC 2.7.4.6), encoded by CLOINNGCF_964246075_04830.
- DATP + H2O + H+ → DITP(4-) + Ammonium in the cytosol. DATP amine hydrolysis (spontaneous), spontaneous (no gene).
- DITP(4-) + H2O → DIDP; 2'-deoxyinosine-5'-diphosphate(3-) + H+ + Phosphate in the cytosol. Nucleoside-triphosphatase (dITP), encoded by CLOINNGCF_964246075_06690.
- DITP(4-) + H2O → DIMP C10H12N4O7P + H+ + Diphosphate in the cytosol. Nucleoside triphosphate pyrophosphorylase (ditp) (EC 3.6.1.-, 3.6.1.66), encoded by CLOINNGCF_964246075_06690.
- DIMP C10H12N4O7P + H2O → Deoxyinosine + Phosphate in the cytosol. 5'-nucleotidase (dIMP), no gene assigned.
- DATP + H2O → DAMP + H+ + Diphosphate in the cytosol. Nucleoside triphosphate pyrophosphorylase (datp) (EC 3.6.1.19, 3.6.1.9), encoded by CLOINNGCF_964246075_13500.
- GDP + Reduced thioredoxin → DGDP + H2O + Oxidized thioredoxin in the cytosol. Ribonucleoside-diphosphate reductase (GDP) (EC 1.17.4.1), encoded by CLOINNGCF_964246075_04045 or CLOINNGCF_964246075_05390 or CLOINNGCF_964246075_08020 or CLOINNGCF_964246075_09825 or CLOINNGCF_964246075_11430 or CLOINNGCF_964246075_17510 or (CLOINNGCF_964246075_04050 and CLOINNGCF_964246075_04055).
- Reduced thioredoxin + UDP → DUDP + H2O + Oxidized thioredoxin in the cytosol. Ribonucleoside-diphosphate reductase (UDP) (EC 1.17.4.1), encoded by CLOINNGCF_964246075_04045 or CLOINNGCF_964246075_05390 or CLOINNGCF_964246075_08020 or CLOINNGCF_964246075_09825 or CLOINNGCF_964246075_11430 or CLOINNGCF_964246075_17510 or (CLOINNGCF_964246075_04050 and CLOINNGCF_964246075_04055).
- ATP + Reduced thioredoxin → DATP + H2O + Oxidized thioredoxin in the cytosol. Ribonucleoside triphosphate reductase  ATP (EC 1.17.4.2), encoded by CLOINNGCF_964246075_05390 or CLOINNGCF_964246075_09165 or CLOINNGCF_964246075_11320.
- GTP + Reduced thioredoxin → DGTP + H2O + Oxidized thioredoxin in the cytosol. Ribonucleoside triphosphate reductase  GTP (EC 1.17.4.2), encoded by CLOINNGCF_964246075_05390 or CLOINNGCF_964246075_09165 or CLOINNGCF_964246075_11320.
- H2O + Xanthosine → D-Ribose + Xanthine in the cytosol. Xanthosine hydrolase (EC 3.2.2.1), encoded by CLOINNGCF_964246075_00555.
- ATP + DTMP ⇌ ADP + DTDP in the cytosol. DTMP kinase (EC 2.7.4.12, 2.7.4.13, 2.7.4.9), encoded by CLOINNGCF_964246075_09230.
- ATP + DTDP ⇌ ADP + DTTP in the cytosol. Nucleoside-diphosphate kinase (ATP:dTDP) (EC 2.7.4.6), encoded by CLOINNGCF_964246075_04830.
- DTTP + H2O → DTMP + H+ + Diphosphate in the cytosol. Nucleoside triphosphate pyrophosphorylase (dttp) (EC 3.6.1.19, 3.6.1.9), encoded by CLOINNGCF_964246075_11240 or CLOINNGCF_964246075_13500.
- DTMP + H2O → Phosphate + Thymidine in the cytosol. 5'-nucleotidase (dTMP) (EC 3.1.3.35, 3.1.3.5, 3.1.3.89), encoded by CLOINNGCF_964246075_07465.
- ATP + Thymidine → ADP + DTMP + H+ in the cytosol. Thymidine kinase (ATP:thymidine) (EC 2.7.1.145, 2.7.1.21), encoded by CLOINNGCF_964246075_13635.

Subsystem: Nucleotide Salvage Pathway